Citrate cycle (TCA cycle) in an organism or community that the file does not name
Subsystem of bin34.mdl (vicru93/Community-scale-metabolic-modelling-in-AD), a genome-scale metabolic model of an organism or community that the file does not name. It holds 3 reactions and 2 genes.
The model file names no subsystems; reactions are grouped by the subsystem or pathway that their identifiers have in BiGG, VMH, KEGG or MetaCyc, so a group may be only a fragment of its pathway.

reaction | equation | compartment | EC | gene rule | PMID
2-oxoglutarate:ferredoxin oxidoreductase (decarboxylating) | CoA + 2-Oxoglutarate + 2 Oxidizedferredoxin → CO2 + H+ + Succinyl-CoA + 2 Reducedferredoxin | cytosol | 1.2.7.3 | bin34.fa_assembly.RAST.CDS.1024 and bin34.fa_assembly.RAST.CDS.1025 | -
(S)-malate:NAD+ oxidoreductase | NADH + Oxaloacetate + H+ → NAD + L-Malate | cytosol | 1.1.1.299, 1.1.1.37 | - | -
Succinate:CoA ligase (GDP-forming) | CoA + Succinate + GTP → Phosphate + GDP + Succinyl-CoA | cytosol | 6.2.1.4 | - | -

Genes: bin34.fa_assembly.RAST.CDS.1024, bin34.fa_assembly.RAST.CDS.1025